SRR9222120.asm1 (Gibbons-Lab/2021_microbiome_course_data): Carbohydrate Metabolism
Organism: an organism or community that the file does not name
10 reactions and 9 genes.
The model file names no subsystems; reactions are grouped by the subsystem or pathway that their identifiers have in BiGG, VMH, KEGG or MetaCyc, so a group may be only a fragment of its pathway.

1. 6-phospho-beta-galactosidase (6PGALSZ_1)
   H2O + Lactose-6-phosphate ⇌ D-Galactose 6-phosphate + Beta-D-Glucose  (cytosol)
   Genes: k141_136_2

2. ATP D-glucose 6-phosphotransferase (GLCBPP)
   ATP + Beta-D-Glucose → ADP + Beta D glucose 6 phosphate + H+  (cytosol)
   Genes: k141_11_19

3. Arbutin 6-phosphate glucohydrolase (AB6PGH_1)
   Arbutin 6-phosphate + H2O → Beta D glucose 6 phosphate + Hydroquinone  (cytosol)
   Genes: k141_150_17

4. N-acetyl-D-mannosamine kinase (AMANK_1)
   N-Acetyl-D-mannosamine + ATP → N-Acetyl-D-mannosamine 6-phosphate + ADP + H+  (cytosol)
   Genes: k141_65_157

5. Aldose 1-epimerase (GalMr), EC 5.1.3.3
   Alpha D-glucose ⇌ D-Glucose  (cytosol)
   Genes: k141_103_50

6. Hexokinase (D-glucose:ATP) (HEX1_1)
   ATP + D-Glucose → ADP + D-Glucose 6-phosphate + H+  (cytosol)
   Genes: k141_11_19

7. Hexokinase (D-fructose:ATP) (HEX7_1)
   ATP + D-Fructose → ADP + D-Fructose 6-phosphate + H+  (cytosol)
   Genes: k141_101_129

8. Phosphoglycolate phosphatase (PGLYCP_1)
   2-Phosphoglycolate + H2O → Glycolate + Phosphate  (cytosol)
   Genes: k141_130_14

9. Ribokinase reversible (RBK2)
   ATP + D-Ribose → ADP + Alpha-D-Ribose 5-phosphate + H+  (cytosol)
   Genes: k141_65_102

10. Tagatose-6-phosphate kinase (T6PK)
   ATP + D-Tagatose 6-phosphate → ADP + D-Tagatose 1,6-biphosphate + H+  (cytosol)
   Genes: k141_136_41